One subsystem of AGORA2 Lachnoclostridium nov ERR1022405, a genome-scale metabolic model of Lachnoclostridium nov ERR1022405, version 2.01: 9 reactions.
Reactions are grouped by the subsystem they have in other AGORA2 strains.

reaction | equation | compartment | EC | gene rule | PMID
2-octaprenyl-6-methoxyphenol hydroxylase (anaerobic) | 2-Octaprenyl-6-methoxyphenol + 2 ATP + 3 H2O + NAD+ → 2-Octaprenyl-6-methoxy-1,4-benzoquinol + 2 ADP + 3 H+ + NADH + 2 phosphate | cytoplasm | 1.14.13.- | - | -
2-Octaprenyl-6-methoxy-benzoquinol methylase | 2-Octaprenyl-6-methoxy-1,4-benzoquinol + S-Adenosyl-L-methionine → 2-Octaprenyl-3-methyl-6-methoxy- 1,4-benzoquinol + S-Adenosyl-L-homocysteine + H+ | cytoplasm | 2.1.1.201 | - | -
2-Octaprenyl-3-methyl-6-methoxy-1,4-benzoquinol hydroxylase (anaerobic) | 2-Octaprenyl-3-methyl-6-methoxy- 1,4-benzoquinol + 2 ATP + 3 H2O + NAD+ → 2-Octaprenyl-3-methyl-5-hydroxy-6-methoxy-1,4-benzoquinol + 2 ADP + 3 H+ + NADH + 2 phosphate | cytoplasm | 1.14.13.- | - | -
3-Dimethylubiquinonol 3-methyltransferase | 2-Octaprenyl-3-methyl-5-hydroxy-6-methoxy-1,4-benzoquinol + S-Adenosyl-L-methionine → S-Adenosyl-L-homocysteine + H+ + Ubiquinol-8 | cytoplasm | 2.1.1.64 | - | -
S-adenosylmethione:2-demthylmenaquinone methyltransferase (menaquinone 7), reversed | S-Adenosyl-L-homocysteine + H+ + Menaquinone 7 → 2-Demethylmenaquinone 7 + S-Adenosyl-L-methionine | cytoplasm | 2.1.1.163 | - | -
1,4-dihydroxy-2-naphthoate polyprenyltransferase | 2-Demethylmenaquinone 7 + CO2 + NADH + Diphosphate → 1,4-Dihydroxy-2-naphthoate + all-trans-Heptaprenyl diphosphate + NAD+ | cytoplasm | 2.5.1.74 | - | -
1,4-dihydroxy-2-naphthoate octaprenyltransferase | 1,4-Dihydroxy-2-naphthoate + H+ + all-trans-Octaprenyl diphosphate → 2-Demethylmenaquinol 8 + CO2 + Diphosphate | cytoplasm | 2.5.1.74 | - | -
S-adenosylmethione:2-demthylmenaquinole methyltransferase (menaquinone 8) | 2-Demethylmenaquinol 8 + S-Adenosyl-L-methionine → S-Adenosyl-L-homocysteine + H+ + Menaquinol 8 | cytoplasm | 2.1.1.163 | - | -
2-Octaprenylphenol hydroxylase (anaerobic) | 2-Octaprenylphenol + 2 ATP + 3 H2O + NAD+ → 2-Octaprenyl-6-hydroxyphenol + 2 ADP + 3 H+ + NADH + 2 phosphate | cytoplasm | - | - | -

Subsystem: Ubiquinone and other terpenoid-quinone biosynthesis